One subsystem of SRR9275144.asm1 (Gibbons-Lab/2021_microbiome_course_data), a genome-scale metabolic model of an organism or community that the file does not name: 19 reactions and 21 genes.
The model file names no subsystems; reactions are grouped by the subsystem or pathway that their identifiers have in BiGG, VMH, KEGG or MetaCyc, so a group may be only a fragment of its pathway.

- 2-Amino-4-hydroxy-6-(erythro-1,2,3-trihydroxypropyl)dihydropteridine triphosphate + 3 H2O => Dihydroneopterin + 2 H+ + 3 Phosphate in the cytosol. Alkaline phosphatase  Dihydroneopterin (EC 3.1.3.1), encoded by k141_125_29.
- Folate + NADPH + H+ => 7,8-Dihydrofolate + NADP+ in the cytosol. Folate reductase (EC 1.5.1.3), encoded by k141_56_266.
- 5-Formiminotetrahydrofolate + 2 H+ => 5,10-Methenyltetrahydrofolate + Ammonium in the cytosol. Formimidoyltransferase cyclodeaminase reversible (EC 4.3.1.4), encoded by k141_113_70 or k141_113_73.
- H2O + 5,10-Methenyltetrahydrofolate <=> 10-Formyltetrahydrofolate + H+ in the cytosol. Methenyltetrahydrofolate cyclohydrolase (EC 1.5.1.15, 3.5.4.9), encoded by k141_113_73 or k141_3_17 or k141_40_63.
- 10-Formyltetrahydrofolate + H2O => Formate + H+ + 5,6,7,8-Tetrahydrofolate in the cytosol. Formyltetrahydrofolate deformylase (EC 3.5.1.10), encoded by k141_50_171.
- ATP + Formate + 5,6,7,8-Tetrahydrofolate => 10-Formyltetrahydrofolate + ADP + Phosphate in the cytosol. Formate-tetrahydrofolate ligase (EC 6.3.4.3), encoded by k141_3_17 or k141_40_63.
- Glycine + NAD+ + 5,6,7,8-Tetrahydrofolate => CO2 + 5,10-Methylenetetrahydrofolate + NADH + Ammonium in the cytosol. Glycine Cleavage System (EC 1.4.4.2, 1.8.1.4, 2.1.2.10), encoded by k141_48_14 or (k141_40_67 and k141_48_14 and k141_53_226 and k141_98_58).
- 5,10-Methylenetetrahydrofolate + NADP+ <=> 5,10-Methenyltetrahydrofolate + NADPH in the cytosol. Methylenetetrahydrofolate dehydrogenase (NADP) (EC 1.5.1.5), encoded by k141_3_17 or k141_40_63.
- H2O + 5,10-Methenyltetrahydrofolate => 10-Formyltetrahydrofolate + H+ in the cytosol. Methenyltetrahydrofolate cyclohydrolase (EC 1.5.1.15, 3.5.4.9), encoded by k141_3_17.
- H2O + 5,10-Methenyltetrahydrofolate => 5-Formyltetrahydrofolate + H+ in the cytosol. Tetrahydrofolate aminomethyltransferase (EC 2.1.2.10), encoded by k141_23_113.
- 5-Formyltetrahydrofolate + H+ => H2O + 5,10-Methenyltetrahydrofolate in the cytosol. Aminomethyltransferase (EC 2.1.2.10), encoded by k141_98_58.
- 5-Formyltetrahydrofolate + ATP => ADP + 5,10-Methenyltetrahydrofolate + Phosphate in the cytosol. 5 formethyltetrahydrofolate cyclo ligase (EC 6.3.3.2), encoded by k141_130_6.
- 5-Formyltetrahydrofolate + L-Glutamate => N-Formyl-L-glutamate + 5,6,7,8-Tetrahydrofolate in the cytosol. 5-Formyltetrahydrofolate (EC 2.1.2.5), encoded by k141_113_70.
- 5,10-Methylenetetrahydrofolate + NAD+ => 5,10-Methenyltetrahydrofolate + NADH in the cytosol. Methylenetetrahydrofolate dehydrogenase  NAD (EC 1.5.1.15), encoded by k141_3_17.
- 2 H+ + 5,10-Methylenetetrahydrofolate + NADH => 5-Methyltetrahydrofolate + NAD+ in the cytosol. 5,10-methylenetetrahydrofolate reductase (NADH) (EC 1.5.1.20), encoded by k141_56_156.
- 2 H+ + 5,10-Methylenetetrahydrofolate + NADPH => 5-Methyltetrahydrofolate + NADP+ in the cytosol. 5 10 methylenetetrahydrofolatereductase  NADPH (EC 1.5.1.20), encoded by k141_107_65 or k141_44_24.
- Glycolaldehyde + H2O + NAD+ => Glycolate + 2 H+ + NADH in the cytosol. Glycolaldehyde dehydrogenase (EC 1.2.1.21), encoded by k141_129_31 or k141_56_115.
- 2 Amino 4 hydroxy 6 hydroxymethyl 7 8 dihydropteridine + ATP => 2 Amino 4 hydroxy 6 hydroxymethyl 7 8 dihydropteridine diphosphate + AMP + H+ in the cytosol. 2-amino-4-hydroxy-6-hydroxymethyldihydropteridine diphosphokinase, encoded by k141_53_289 or k141_93_55 or k141_93_7.
- 2 Amino 4 hydroxy 6 hydroxymethyl 7 8 dihydropteridine diphosphate + 4-Aminobenzoate => Dihydropteroate + Diphosphate in the cytosol. Dihydropteroate synthase (EC 2.5.1.15), encoded by k141_93_55.

Subsystem: Folate Metabolism